Pyrimidine metabolism in Arabidopsis thaliana
Subsystem of test (samseaver/omic_amn_mm), a genome-scale metabolic model of Arabidopsis thaliana. It holds 22 reactions and 7 genes.
The model file names no subsystems; reactions are grouped by the subsystem or pathway that their identifiers have in BiGG, VMH, KEGG or MetaCyc, so a group may be only a fragment of its pathway.

1. ATP:nucleoside-diphosphate phosphatransferase (rxn00117_d0_f), EC 2.7.4.6
   ATP + UDP → ADP + UTP  (stroma)
   Genes: NDPK2 [AT5G63310]

2. ATP:nucleoside-diphosphate phosphatransferase (rxn00117_d0_r), EC 2.7.4.6
   ADP + UTP → ATP + UDP  (stroma)

3. Carbon-dioxide:L-glutamine amido-ligase (ADP-forming, (rxn00414_d0), EC 6.3.5.5
   H2O + 2 ATP + L-Glutamine + H2CO3 → 2 ADP + Phosphate + L-Glutamate + 2 H+ + Carbamoylphosphate  (stroma)
   Genes: CARB [AT1G29900] and CARA [AT3G27740]

4. Carbamoyl-phosphate:L-aspartate carbamoyltransferase (rxn01018_d0), EC 2.1.3.2
   L-Aspartate + Carbamoylphosphate → Phosphate + H+ + N-Carbamoyl-L-aspartate  (stroma)
   Genes: PYRB [AT3G20330]

5. (S)-Dihydroorotate amidohydrolase (rxn01465_d0_r), EC 3.5.2.3
   H+ + N-Carbamoyl-L-aspartate → H2O + S-Dihydroorotate  (stroma)

6. (S)-Dihydroorotate amidohydrolase (rxn01465_d0_f), EC 3.5.2.3
   H2O + S-Dihydroorotate → H+ + N-Carbamoyl-L-aspartate  (stroma)
   Genes: PYR4 [AT4G22930]

7. ATP:nucleoside-diphosphate phosphatransferase (rxn00409_d0_f), EC 2.7.4.6
   ATP + CDP → ADP + CTP  (stroma)
   Genes: NDPK2 [AT5G63310]

8. ATP:nucleoside-diphosphate phosphatransferase (rxn00409_d0_r), EC 2.7.4.6
   ADP + CTP → ATP + CDP  (stroma)

9. Orotidine-5'-phosphate carboxy-lyase (rxn00710_c0), EC 4.1.1.23
   H+ + Orotidylic acid → CO2 + UMP  (cytosol)
   Genes: AT3G54470

10. 5,6-Dihydrouracil:NADP+ oxidoreductase (rxn00720_d0_f), EC 1.3.1.2
   NADP + Hydrouracil → NADPH + H+ + Uracil  (stroma)
   Genes: PYD1 [AT3G17810]

11. UMP:pyrophosphate phosphoribosyltransferase (rxn00711_d0), EC 2.4.2.9
   Uracil + PRPP → PPi + H+ + UMP  (stroma)

12. 5,6-Dihydrouracil:NADP+ oxidoreductase (rxn00720_d0_r), EC 1.3.1.2
   NADPH + H+ + Uracil → NADP + Hydrouracil  (stroma)

13. (S)-Dihydroorotate:(acceptor) oxidoreductase (rxn01361_c0_f), EC 1.3.1.14, 1.3.3.2
   NAD + S-Dihydroorotate → NADH + Orotate  (cytosol)

14. (S)-Dihydroorotate:(acceptor) oxidoreductase (rxn01361_c0_r), EC 1.3.1.14, 1.3.3.2
   NADH + Orotate → NAD + S-Dihydroorotate  (cytosol)

15. Orotidine-5'-phosphate:pyrophosphate phosphoribosyltransferase (rxn01362_c0_r), EC 2.4.2.10
   PRPP + Orotate → PPi + H+ + Orotidylic acid  (cytosol)

16. Orotidine-5'-phosphate:pyrophosphate phosphoribosyltransferase (rxn01362_c0_f), EC 2.4.2.10
   PPi + H+ + Orotidylic acid → PRPP + Orotate  (cytosol)
   Genes: AT3G54470

17. ATP:nucleoside-diphosphate phosphatransferase (rxn01512_d0_f), EC 2.7.4.6
   ATP + dTDP → ADP + TTP  (stroma)
   Genes: NDPK2 [AT5G63310]

18. ATP:nucleoside-diphosphate phosphatransferase (rxn01512_d0_r), EC 2.7.4.6
   ADP + TTP → ATP + dTDP  (stroma)

19. ATP:nucleoside-diphosphate phosphatransferase (rxn01673_d0_f), EC 2.7.4.6
   ATP + dCDP → ADP + dCTP  (stroma)
   Genes: NDPK2 [AT5G63310]

20. ATP:nucleoside-diphosphate phosphatransferase (rxn01673_d0_r), EC 2.7.4.6
   ADP + dCTP → ATP + dCDP  (stroma)

21. ATP:nucleoside-diphosphate phosphatransferase (rxn01678_d0_f), EC 2.7.4.6
   ATP + dUDP → ADP + dUTP  (stroma)
   Genes: NDPK2 [AT5G63310]

22. ATP:nucleoside-diphosphate phosphatransferase (rxn01678_d0_r), EC 2.7.4.6
   ADP + dUTP → ATP + dUDP  (stroma)

Genes: NDPK2, CARB, CARA, AT3G54470, PYD1, PYRB, PYR4